N-glycan biosynthesis in Saccharomyces cerevisiae S288C
Subsystem of The Consensus Genome-Scale Metabolic Model of Yeast (hongzhonglu/digital_cell_course), a genome-scale metabolic model of Saccharomyces cerevisiae S288C. It holds 6 reactions and 17 genes.

1. alpha 1,2-mannosyltransferase (r_0192), EC 2.4.1.-
   beta-D-mannosyldiacetylchitobiosyldiphosphodolichol + GDP-alpha-D-mannose + H+ → alpha-D-mannosyl-beta-D-mannosyldiacetylchitobiosyldiphosphodolichol + GDP  (Golgi)
   Genes: KTR4 [YBR199W] or KTR3 [YBR205W] or KRE2 [YDR483W] or YUR1 [YJL139C] or KTR2 [YKR061W] or KTR5 [YNL029C] or KTR1 [YOR099W] or KTR6 [YPL053C]
   Evidence: PMID 14752117, 21623372, 8631921, 9020857
   KEGG R05002; MetaNetX MNXR109280
   Note: model.S(604,171) curated (PR #222)

2. dolichyl-phosphate D-mannosyltransferase (r_0361), EC 2.4.1.83
   dolichyl phosphate [cytoplasm] + GDP-alpha-D-mannose [cytoplasm] → dolichyl D-mannosyl phosphate [endoplasmic reticulum] + GDP [cytoplasm] + H+ [cytoplasm]
   Genes: DPM1 [YPR183W]
   KEGG R01009; MetaNetX MNXR106788
   Note: model.S(601,318) curated (PR #222)

3. dolichyl-phosphate-mannose--protein mannosyltransferase (r_0362), EC 2.4.1.109
   dolichyl D-mannosyl phosphate → dolichyl phosphate + mannan  (endoplasmic reticulum)
   Genes: (PMT2 [YAL023C] and PMT1 [YDL095W]) or PMT5 [YDL093W] or PMT4 [YJR143C] or PMT3 [YOR321W]
   MetaNetX MNXR136057
   Note: model.S(602,319) curated (PR #222)

4. UDP-N-acetyl-D-glucosamine:dolichyl-phosphate N-acetyl-D-glucosamine phosphotransferase (r_4170), EC 2.7.8.15
   dolichyl phosphate + UDP-N-acetyl-alpha-D-glucosamine ⇌ N-Acetyl-D-glucosaminyldiphosphodolichol + UMP  (endoplasmic reticulum)
   Genes: ALG7 [YBR243C]
   KEGG R01007; MetaNetX MNXR106786
   Note: added after new annotation (PR #142)

5. dolichyl beta-D-glucosyl phosphate:D-Glc-alpha-(1->3)-D-Man-alpha-(1->2)-D-Man-alpha-(1->2)-D-Man-alpha-(1->3)-[D-Man-alpha-(1->2)-D-Man-alpha-(1->3)-[D-Man-alpha-(1->2)-D-Man-alpha-(1->6)]-D-Man-alpha-(1->6)]-D-Man-beta-(1->4)-D-GlcNAc-beta-(1->4)-D-GlcNAc-diphosphodolichol alpha-1,3-glucosyltransferase (r_4321), EC 2.4.1.265
   H+ + Dolichyl beta-D-glucosyl phosphate + G10598 ⇌ dolichyl phosphate + G10599  (endoplasmic reticulum)
   Genes: ALG8 [YOR067C]
   KEGG R06263; MetaNetX MNXR110097
   Note: added after new annotation (PR #142) | model.S(602,3682) curated (PR #222)

6. Initiation-specific alpha-1,6-mannosyltransferase (EC 2.4.1.232) (Outer chain elongation protein 1) (r_4242)
   GDP-alpha-D-mannose + G10694 ⇌ H+ + GDP + G01813  (endoplasmic reticulum)
   Genes: OCH1 [YGL038C]
   KEGG R08599; MetaNetX MNXR112120
   Note: added after new annotation (PR #142)